Propanoate metabolism in Lacticaseibacillus paracasei subsp. paracasei
Subsystem of Lactobacillus paracasei subsp. paracasei CNCM I-4649 (Tjmoutinho/Lactobacillus), a genome-scale metabolic model of Lacticaseibacillus paracasei subsp. paracasei. It holds 8 reactions and 11 genes.
The model file names no subsystems; reactions are grouped by the subsystem or pathway that their identifiers have in BiGG, VMH, KEGG or MetaCyc, so a group may be only a fragment of its pathway.

1. (S)-2-Methyl-3-oxopropanoyl-CoA:pyruvate carboxyltransferase, EC 2.1.3.1
   Pyruvate + D-methylmalonyl-CoA <-> Oxaloacetate + Propionyl-CoA  (cytosol)
   Genes: 1256211_._3_._peg_._1430

2. Malonyl-CoA:pyruvate carboxytransferase, EC 2.1.3.1
   Pyruvate + Malonyl-CoA <-> Acetyl-CoA + Oxaloacetate  (cytosol)
   Genes: 1256211_._3_._peg_._1430

3. propanoyl-CoA:formate C-propanoyltransferase, EC 2.3.1.-, 2.3.1.54
   CoA + 2-Oxobutyrate <-> Formate + Propionyl-CoA  (cytosol)
   Genes: 1256211_._3_._peg_._2439

4. propanoyl-CoA:phosphate propanoyltransferase, EC 2.3.1.-, 2.3.1.222, 2.3.1.8
   Phosphate + Propionyl-CoA <-> CoA + Propionyl phosphate  (cytosol)
   Genes: 1256211_._3_._peg_._714

5. ATP:propanoate phosphotransferase, EC 2.7.2.1, 2.7.2.15
   ATP + Propionate <-> ADP + Propionyl phosphate  (cytosol)
   Genes: 1256211_._3_._peg_._1017 or 1256211_._3_._peg_._970

6. 3-oxopropanoate:NADP+ oxidoreductase (CoA-malonylating), EC 1.2.1.-, 1.2.1.18, 1.2.1.75
   NADP + CoA + 3-Oxopropanoate <-> NADPH + H+ + Malonyl-CoA  (cytosol)
   Genes: 1256211_._3_._peg_._2148

7. (S)-Methylmalonyl-CoA hydrolase, EC 3.1.2.17
   H2O + D-methylmalonyl-CoA <-> CoA + H+ + Methylmalonate  (cytosol)
   Genes: 1256211_._3_._peg_._470

8. 2-Hydroxybutyrate:NAD+ oxidoreductase, EC 1.1.1.27
   NAD + 2-Hydroxybutyrate <-> NADH + H+ + 2-Oxobutyrate  (cytosol)
   Genes: 1256211_._3_._peg_._2762 or 1256211_._3_._peg_._2980 or 1256211_._3_._peg_._395 or 1256211_._3_._peg_._657

Genes: 1256211_._3_._peg_._1430, 1256211_._3_._peg_._2439, 1256211_._3_._peg_._2148, 1256211_._3_._peg_._714, 1256211_._3_._peg_._1017, 1256211_._3_._peg_._970, 1256211_._3_._peg_._470, 1256211_._3_._peg_._2762, 1256211_._3_._peg_._2980, 1256211_._3_._peg_._395, 1256211_._3_._peg_._657